workspaceWorkingMsiModel25Aug (franciscozorrilla/Chalmers-iGEM2018): Glycosylphosphatidylinositol (GPI)-anchor biosynthesis
Organism: an organism or community that the file does not name
26 reactions.

1. HMR_8379, EC 2.4.1.198
   m02750c + m03111c -> m02523c + m03106c

2. HMR_8380, EC 3.5.1.89
   m02040c + m02523c -> m01143c + m01252c

3. HMR_8381, EC 2.3.-.-
   m01143c + m02678c -> m01597c + m01964c

4. HMR_8383, EC 2.4.1.-
   m01734c + m01964c -> m01733c + m02483r

5. HMR_8384, EC 2.4.1.-
   m01734c + m02483r -> m01733c + m02431r

6. HMR_8385, EC 2.4.1.-
   m01734c + m02431r -> m01733c + m02433r

7. HMR_8393
   m02433r + m02685c -> m00236c + m01781r

8. HMR 8395 (HMR_8395)
   m01781r + m02685c -> m00236c + m01782r

9. HMR 8399 (HMR_8399), EC 2.7.-.-
   m01782r + m02685c -> m00236c + m02020r

10. HMR_8404
   m02001r + m02020r -> m02021r + m02022r

11. HMR_8405, EC 3.1.-.-
   m02021r + m02040c -> m01687r + m02674c

12. HMR 8397 (HMR_8397), EC 2.7.-.-
   m01781r + m02685c -> m00236c + m01779r

13. HMR_8390, EC 2.4.1.-
   m01734c + m01779r -> m01733c + m02461r

14. HMR_8407
   m02001r + m02461r -> m02022r + m02462r

15. HMR_8398
   m01779r + m02685c -> m00236c + m02020r

16. HMR_8402
   m01779r + m02001r -> m01780r + m02022r

17. HMR_8403, EC 3.1.-.-
   m01780r + m02040c -> m01665r + m02674c

18. HMR_8394, EC 2.7.-.-
   m02433r + m02685c -> m00236c + m02430r

19. HMR_8389, EC 2.4.1.-
   m01734c + m02430r -> m01733c + m02432r

20. HMR_8401
   m02432r + m02685c -> m00236c + m02461r

21. HMR_8396
   m02430r + m02685c -> m00236c + m01779r

22. HMR_8406
   m02001r + m02433r -> m02022r + m02434r

23. HMR_8392, EC 2.7.-.-
   m02431r + m02685c -> m00236c + m02463r

24. HMR_8388, EC 2.4.1.-
   m01734c + m02463r -> m01733c + m02430r

25. HMR_8391, EC 2.7.-.-
   m02483r + m02685c -> m00236c + m01783r

26. HMR_8387, EC 2.4.1.-
   m01734c + m01783r -> m01733c + m02463r